AGORA2 Haemophilus haemolyticus M19501: Glycerophospholipid metabolism (part 2 of 2)
Organism: Haemophilus haemolyticus M19501
174 reactions and 18 genes.
Reactions are grouped by the subsystem they have in other AGORA2 strains.

reaction | equation | compartment | EC | gene rule | PMID
DASYN141: CDP-diacylglycerol synthetase (n-C14:1) | CTP + H+ + 1,2-ditetradec-7-enoyl-sn-glycerol 3-phosphate => CDP-1,2-ditetradec-7-enoylglycerol + Diphosphate | cytoplasm | 2.7.7.41 | g.23309.CDS.473 | -
PGSA141: Phosphatidylglycerol synthase (n-C14:1) | CDP-1,2-ditetradec-7-enoylglycerol + Glycerol 3-phosphate => CMP + H+ + Phosphatidylglycerophosphate (ditetradec-7-enoyl, n-C14:1) | cytoplasm | 2.7.8.5 | g.23309.CDS.361 | -
PGPP141: phosphatidylglycerol phosphate phosphatase (n-C14:1) | H2O + Phosphatidylglycerophosphate (ditetradec-7-enoyl, n-C14:1) => Phosphatidylglycerol (ditetradec-7-enoyl, n-C14:1) + phosphate | cytoplasm | 3.1.3.27 | g.23309.CDS.1196 or g.23309.CDS.199 | -
PSSA141: Phosphatidylserine syntase (n-C14:1) | CDP-1,2-ditetradec-7-enoylglycerol + L-serine => CMP + H+ + phosphatidylserine (ditetradec-7-enoyl, n-C14:1) | cytoplasm | 2.7.8.8 | g.23309.CDS.1804 | -
PSD141: Phosphatidylserine decarboxylase (n-C14:1) | H+ + phosphatidylserine (ditetradec-7-enoyl, n-C14:1) => CO2 + phosphatidylethanolamine (ditetradec-7-enoyl, n-C14:1) | cytoplasm | 4.1.1.65 | g.23309.CDS.379 | -
DAGK160: diacylglycerol kinase (n-C16:0) | 1,2-Diacyl-sn-glycerol (dihexadecanoyl, n-C16:0) + ATP => ADP + H+ + 1,2-dihexadecanoyl-sn-glycerol 3-phosphate | cytoplasm | 2.7.1.107 | g.23309.CDS.1080 | -
DAGK161: diacylglycerol kinase (n-C16:1) | 1,2-Diacyl-sn-glycerol (dihexadec-9-enoyl, n-C16:1) + ATP => ADP + H+ + 1,2-dihexadec-9-enoyl-sn-glycerol 3-phosphate | cytoplasm | 2.7.1.107 | g.23309.CDS.1080 | -
DASYN161: CDP-diacylglycerol synthetase (n-C16:1) | CTP + H+ + 1,2-dihexadec-9-enoyl-sn-glycerol 3-phosphate => CDP-1,2-dihexadec-9-enoylglycerol + Diphosphate | cytoplasm | 2.7.7.41 | g.23309.CDS.473 | -
PGSA161: Phosphatidylglycerol synthase (n-C16:1) | CDP-1,2-dihexadec-9-enoylglycerol + Glycerol 3-phosphate => CMP + H+ + Phosphatidylglycerophosphate (dihexadec-9-enoyl, n-C16:1) | cytoplasm | 2.7.8.5 | g.23309.CDS.361 | -
PGPP161: phosphatidylglycerol phosphate phosphatase (n-C16:1) | H2O + Phosphatidylglycerophosphate (dihexadec-9-enoyl, n-C16:1) => Phosphatidylglycerol (dihexadec-9-enoyl, n-C16:1) + phosphate | cytoplasm | 3.1.3.27 | g.23309.CDS.1196 or g.23309.CDS.199 | -
PSSA161: Phosphatidylserine syntase (n-C16:1) | CDP-1,2-dihexadec-9-enoylglycerol + L-serine => CMP + H+ + phosphatidylserine (dihexadec-9-enoyl, n-C16:1) | cytoplasm | 2.7.8.8 | g.23309.CDS.1804 | -
PSD161: Phosphatidylserine decarboxylase (n-C16:1) | H+ + phosphatidylserine (dihexadec-9-enoyl, n-C16:1) => CO2 + phosphatidylethanolamine (dihexadec-9enoyl, n-C16:1) | cytoplasm | 4.1.1.65 | g.23309.CDS.379 | -
DAGK180: diacylglycerol kinase (n-C18:0) | 1,2-Diacyl-sn-glycerol (dioctadecanoyl, n-C18:0) + ATP => ADP + H+ + 1,2-dioctadecanoyl-sn-glycerol 3-phosphate | cytoplasm | 2.7.1.107 | g.23309.CDS.1080 | -
DAGK181: diacylglycerol kinase (n-C18:1) | 1,2-Diacyl-sn-glycerol (dioctadec-11-enoyl, n-C18:1) + ATP => ADP + H+ + 1,2-dioctadec-11-enoyl-sn-glycerol 3-phosphate | cytoplasm | 2.7.1.107 | g.23309.CDS.1080 | -
DASYN181: CDP-diacylglycerol synthetase (n-C18:1) | CTP + H+ + 1,2-dioctadec-11-enoyl-sn-glycerol 3-phosphate => CDP-1,2-dioctadec-11-enoylglycerol + Diphosphate | cytoplasm | 2.7.7.41 | g.23309.CDS.473 | -
PGSA181: Phosphatidylglycerol synthase (n-C18:1) | CDP-1,2-dioctadec-11-enoylglycerol + Glycerol 3-phosphate => CMP + H+ + Phosphatidylglycerophosphate (dioctadec-11-enoyl, n-C18:1) | cytoplasm | 2.7.8.5 | g.23309.CDS.361 | -
PGPP181: phosphatidylglycerol phosphate phosphatase (n-C18:1) | H2O + Phosphatidylglycerophosphate (dioctadec-11-enoyl, n-C18:1) => Phosphatidylglycerol (dioctadec-11-enoyl, n-C18:1) + phosphate | cytoplasm | 3.1.3.27 | g.23309.CDS.1196 or g.23309.CDS.199 | -
PSSA181: Phosphatidylserine syntase (n-C18:1) | CDP-1,2-dioctadec-11-enoylglycerol + L-serine => CMP + H+ + phosphatidylserine (dioctadec-11-enoyl, n-C18:1) | cytoplasm | 2.7.8.8 | g.23309.CDS.1804 | -
PSD181: Phosphatidylserine decarboxylase (n-C18:1) | H+ + phosphatidylserine (dioctadec-11-enoyl, n-C18:1) => CO2 + phosphatidylethanolamine (dioctadec-11-enoyl, n-C18:1) | cytoplasm | 4.1.1.65 | g.23309.CDS.379 | -
DHAK: dihydroxyacetone kinase | ATP + glycerone => ADP + Dihydroxyacetone phosphate + H+ | cytoplasm | 2.7.1.29 | g.23309.CDS.1201 | -
G3PD1: Glycerol-3-Phosphate Dehydrogenase (NAD) | Glycerol 3-phosphate + NAD+ <=> Dihydroxyacetone phosphate + H+ + NADH | cytoplasm | 1.1.1.94 | g.23309.CDS.1032 or g.23309.CDS.1032 | -
GPDDA1: Glycerophosphodiester Phosphodiesterase (Glycerophosphocholine) | sn-Glycero-3-phosphocholine + H2O => Choline + Glycerol 3-phosphate + H+ | cytoplasm | 3.1.4.2, 3.1.4.46 | g.23309.CDS.1327 | -
G3PAT120: glycerol-3-phosphate acyltransferase (C12:0) | Dodecanoyl-ACP (n-C12:0ACP) + Glycerol 3-phosphate => 1-acyl-sn-glycerol 3-phosphate(2-) + acyl carrier protein | cytoplasm | 2.3.1.15 | g.23309.CDS.1517 or (g.23309.CDS.327 and g.23309.CDS.1415) | -
AGPAT120: 1-tetradecanoyl-sn-glycerol 3-phosphate O-acyltransferase (n-C12:0) | 1-acyl-sn-glycerol 3-phosphate(2-) + Dodecanoyl-ACP (n-C12:0ACP) => acyl carrier protein + 1,2-didodecanoyl-sn-glycerol 3-phosphate | cytoplasm | 2.3.1.51 | g.23309.CDS.1363 | -
LPLIPAL1A120: Lysophospholipase L1 (2-acylglycerophosphotidate, n-C12:0) | 1-acyl-sn-glycerol 3-phosphate(2-) + H2O => laurate + Glycerol 3-phosphate + H+ | cytoplasm | 3.1.1.5 | g.23309.CDS.283 | -
G3PAT140: glycerol-3-phosphate acyltransferase (C14:0) | Glycerol 3-phosphate + Myristoyl-ACP (n-C14:0ACP) => 1-tetradecanoyl-sn-glycerol 3-phosphate + acyl carrier protein | cytoplasm | 2.3.1.15 | g.23309.CDS.1517 or (g.23309.CDS.1415 and g.23309.CDS.327) | -
AGPAT140: 1-tetradecanoyl-sn-glycerol 3-phosphate O-acyltransferase (n-C14:0) | 1-tetradecanoyl-sn-glycerol 3-phosphate + Myristoyl-ACP (n-C14:0ACP) => acyl carrier protein + 1,2-ditetradecanoyl-sn-glycerol 3-phosphate | cytoplasm | 2.3.1.51 | g.23309.CDS.1363 | -
LPLIPAL1A140: Lysophospholipase L1 (2-acylglycerophosphotidate, n-C14:0) | 1-tetradecanoyl-sn-glycerol 3-phosphate + H2O => Glycerol 3-phosphate + H+ + tetradecanoate (n-C14:0) | cytoplasm | 3.1.1.5 | g.23309.CDS.283 | -
G3PAT141: glycerol-3-phosphate acyltransferase (C14:1) | Glycerol 3-phosphate + cis-tetradec-7-enoyl-[acyl-carrier protein] (n-C14:1) => 1-tetradec-7-enoyl-sn-glycerol 3-phosphate + acyl carrier protein | cytoplasm | 2.3.1.15 | g.23309.CDS.1517 or (g.23309.CDS.327 and g.23309.CDS.1415) | -
AGPAT141: 1-tetradec-7-enoyl-sn-glycerol 3-phosphate O-acyltransferase (n-C14:1) | 1-tetradec-7-enoyl-sn-glycerol 3-phosphate + cis-tetradec-7-enoyl-[acyl-carrier protein] (n-C14:1) => acyl carrier protein + 1,2-ditetradec-7-enoyl-sn-glycerol 3-phosphate | cytoplasm | 2.3.1.51 | g.23309.CDS.1363 | -
LPLIPAL1A141: Lysophospholipase L1 (2-acylglycerophosphotidate, n-C14:1) | 1-tetradec-7-enoyl-sn-glycerol 3-phosphate + H2O => Glycerol 3-phosphate + H+ + tetradecenoate (n-C14:1) | cytoplasm | 3.1.1.5 | g.23309.CDS.283 | -
G3PAT160: glycerol-3-phosphate acyltransferase (C16:0) | Glycerol 3-phosphate + Palmitoyl-ACP (n-C16:0ACP) => 1-hexadecanoyl-sn-glycerol 3-phosphate + acyl carrier protein | cytoplasm | 2.3.1.15 | g.23309.CDS.1517 or (g.23309.CDS.327 and g.23309.CDS.1415) | -
AGPAT160: 1-hexadecanoyl-sn-glycerol 3-phosphate O-acyltransferase (n-C16:0) | 1-hexadecanoyl-sn-glycerol 3-phosphate + Palmitoyl-ACP (n-C16:0ACP) => acyl carrier protein + 1,2-dihexadecanoyl-sn-glycerol 3-phosphate | cytoplasm | 2.3.1.51 | g.23309.CDS.1363 | -
LPLIPAL1A160: Lysophospholipase L1 (2-acylglycerophosphotidate, n-C16:0) | 1-hexadecanoyl-sn-glycerol 3-phosphate + H2O => Glycerol 3-phosphate + H+ + Hexadecanoate (n-C16:0) | cytoplasm | 3.1.1.5 | g.23309.CDS.283 | -
G3PAT161: glycerol-3-phosphate acyltransferase (C16:1) | Glycerol 3-phosphate + cis-hexadec-9-enoyl-[acyl-carrier protein] (n-C16:1) => 1-hexadec-9-enoyl-sn-glycerol 3-phosphate + acyl carrier protein | cytoplasm | 2.3.1.15 | g.23309.CDS.1517 or (g.23309.CDS.327 and g.23309.CDS.1415) | -
AGPAT161: 1-hexadec-7-enoyl-sn-glycerol 3-phosphate O-acyltransferase (n-C16:1) | 1-hexadec-9-enoyl-sn-glycerol 3-phosphate + cis-hexadec-9-enoyl-[acyl-carrier protein] (n-C16:1) => acyl carrier protein + 1,2-dihexadec-9-enoyl-sn-glycerol 3-phosphate | cytoplasm | 2.3.1.51 | g.23309.CDS.1363 | -
LPLIPAL1A161: Lysophospholipase L1 (2-acylglycerophosphotidate, n-C16:1) | 1-hexadec-9-enoyl-sn-glycerol 3-phosphate + H2O => Glycerol 3-phosphate + H+ + Hexadecenoate (n-C16:1) | cytoplasm | 3.1.1.5 | g.23309.CDS.283 | -
G3PAT180: glycerol-3-phosphate acyltransferase (C18:0) | Glycerol 3-phosphate + Octadecanoyl-ACP (n-C18:0ACP) => 1-octadecanoyl-sn-glycerol 3-phosphate + acyl carrier protein | cytoplasm | 2.3.1.15 | g.23309.CDS.1517 or (g.23309.CDS.327 and g.23309.CDS.1415) | -
AGPAT180: 1-octadecanoyl-sn-glycerol 3-phosphate O-acyltransferase (n-C18:0) | 1-octadecanoyl-sn-glycerol 3-phosphate + Octadecanoyl-ACP (n-C18:0ACP) => acyl carrier protein + 1,2-dioctadecanoyl-sn-glycerol 3-phosphate | cytoplasm | 2.3.1.51 | g.23309.CDS.1363 | -
LPLIPAL1A180: Lysophospholipase L1 (2-acylglycerophosphotidate, n-C18:0) | 1-octadecanoyl-sn-glycerol 3-phosphate + H2O => Glycerol 3-phosphate + H+ + octadecanoate (n-C18:0) | cytoplasm | 3.1.1.5 | g.23309.CDS.283 | -
G3PAT181: glycerol-3-phosphate acyltransferase (C18:1) | Glycerol 3-phosphate + cis-octadec-11-enoyl-[acyl-carrier protein] (n-C18:1) => 1-octadec-11-enoyl-sn-glycerol 3-phosphate + acyl carrier protein | cytoplasm | 2.3.1.15 | g.23309.CDS.1517 or (g.23309.CDS.1415 and g.23309.CDS.327) | -
AGPAT181: 1-octadec-7-enoyl-sn-glycerol 3-phosphate O-acyltransferase (n-C18:1) | 1-octadec-11-enoyl-sn-glycerol 3-phosphate + cis-octadec-11-enoyl-[acyl-carrier protein] (n-C18:1) => acyl carrier protein + 1,2-dioctadec-11-enoyl-sn-glycerol 3-phosphate | cytoplasm | 2.3.1.51 | g.23309.CDS.1363 | -
LPLIPAL1A181: Lysophospholipase L1 (2-acylglycerophosphotidate, n-C18:1) | 1-octadec-11-enoyl-sn-glycerol 3-phosphate + H2O => Glycerol 3-phosphate + H+ + octadecenoate (n-C18:1) | cytoplasm | 3.1.1.5 | g.23309.CDS.283 | -
G3PD2: glycerol-3-phosphate dehydrogenase (NADP) | Glycerol 3-phosphate + NADP+ => Dihydroxyacetone phosphate + H+ + NADPH | cytoplasm | 1.1.1.94 | g.23309.CDS.1032 or g.23309.CDS.1032 | -
G3PD5: glycerol-3-phosphate dehydrogenase (ubiquinone-8) | Glycerol 3-phosphate + Ubiquinone-8 => Dihydroxyacetone phosphate + Ubiquinol-8 | cytoplasm | 1.1.99.5 | g.23309.CDS.1765 and g.23309.CDS.1001 | -
G3PD6: glycerol-3-phosphate dehydrogenase (menaquinone-8) | Glycerol 3-phosphate + Menaquinone 8 => Dihydroxyacetone phosphate + Menaquinol 8 | cytoplasm | 1.1.99.5 | g.23309.CDS.1765 and g.23309.CDS.1001 | -
G3PD7: glycerol-3-phosphate dehydrogenase (demethylmenaquinone-8) | 2-Demethylmenaquinone 8 + Glycerol 3-phosphate => 2-Demethylmenaquinol 8 + Dihydroxyacetone phosphate | cytoplasm | 1.1.99.5 | g.23309.CDS.1765 and g.23309.CDS.1001 | -
G3PD8i: glycerol 3 phosphate dehydrogenase FAD irreversible | FAD + Glycerol 3-phosphate => Dihydroxyacetone phosphate + FADH2 | cytoplasm | - | g.23309.CDS.1001 or g.23309.CDS.1765 | -
IAHDGK: anteisoheptadecanoyl-Diacylglycerol kinase | 1,2-Dianteisoheptadecanoyl-sn-glycerol + ATP => ADP + H+ + 1,2-dianteisoheptadecanoyl-sn-glycerol 3-phosphate (14-methyl-hexadecanoyl, anteiso-C17) | cytoplasm | 2.7.1.107 | g.23309.CDS.1080 | -
IAPDGK: anteisopentadecanoyl-Diacylglycerol kinase | 1,2-Dianteisopentadecanoyl-sn-glycerol + ATP => ADP + H+ + 1,2-dianteisopentadecanoyl-sn-glycerol 3-phosphate (12-methyl-tetradecanoyl, anteiso-C15) | cytoplasm | 2.7.1.107 | g.23309.CDS.1080 | -
IHDGK: isoheptadecanoyl-Diacylglycerol kinase | 1,2-Diisoheptadecanoyl-sn-glycerol + ATP => ADP + H+ + 1,2-diisoheptadecanoyl-sn-glycerol 3-phosphate (15-methyl-hexadecanoyl, iso-C17) | cytoplasm | 2.7.1.107 | g.23309.CDS.1080 | -
IHXDGK: isohexadecanoyl-Diacylglycerol kinase | 1,2-Diisohexadecanoyl-sn-glycerol + ATP => ADP + H+ + 1,2-diisohexadecanoyl-sn-glycerol 3-phosphate (14-methyl-pentadecanoyl, iso-C16) | cytoplasm | 2.7.1.107 | g.23309.CDS.1080 | -
IPDGK: isopentadecanoyl-Diacylglycerol kinase | 1,2-Diisopentadecanoyl-sn-glycerol + ATP => ADP + H+ + 1,2-diisopentadecanoyl-sn-glycerol 3-phosphate (13-methyl-tetradecanoyl, iso-C15) | cytoplasm | 2.7.1.107 | g.23309.CDS.1080 | -
ITDGK: isotetradecanoyl-Diacylglycerol kinase | 1,2-Diisotetradecanoyl-sn-glycerol + ATP => ADP + H+ + 1,2-diisotetradecanoyl-sn-glycerol 3-phosphate (12-methyl-tridecanoyl, iso-C14) | cytoplasm | 2.7.1.107 | g.23309.CDS.1080 | -
LPLIPAL1E120: Lysophospholipase L1 (2-acylglycerophosphoethanolamine, n-C12:0) | 1-Acyl-sn-glycero-3-phosphoethanolamine (n-C12:0) + H2O => laurate + sn-Glycero-3-phosphoethanolamine + H+ | cytoplasm | 3.1.1.5 | g.23309.CDS.283 | -
GPDDA2: Glycerophosphodiester phosphodiesterase (Glycerophosphoethanolamine) | sn-Glycero-3-phosphoethanolamine + H2O => Ethanolamine + Glycerol 3-phosphate + H+ | cytoplasm | 3.1.4.46 | g.23309.CDS.1327 | -
LPLIPAL1E140: Lysophospholipase L1 (2-acylglycerophosphoethanolamine, n-C14:0) | 1-Acyl-sn-glycero-3-phosphoethanolamine (n-C14:0) + H2O => sn-Glycero-3-phosphoethanolamine + H+ + tetradecanoate (n-C14:0) | cytoplasm | 3.1.1.5 | g.23309.CDS.283 | -
LPLIPAL1E141: Lysophospholipase L1 (2-acylglycerophosphoethanolamine, n-C14:1) | 1-Acyl-sn-glycero-3-phosphoethanolamine (n-C14:1) + H2O => sn-Glycero-3-phosphoethanolamine + H+ + tetradecenoate (n-C14:1) | cytoplasm | 3.1.1.5 | g.23309.CDS.283 | -
LPLIPAL1E160: Lysophospholipase L1 (2-acylglycerophosphoethanolamine, n-C16:0) | 1-Acyl-sn-glycero-3-phosphoethanolamine (n-C16:0) + H2O => sn-Glycero-3-phosphoethanolamine + H+ + Hexadecanoate (n-C16:0) | cytoplasm | 3.1.1.5 | g.23309.CDS.283 | -
LPLIPAL1E161: Lysophospholipase L1 (2-acylglycerophosphoethanolamine, n-C16:1) | 1-Acyl-sn-glycero-3-phosphoethanolamine (n-C16:1) + H2O => sn-Glycero-3-phosphoethanolamine + H+ + Hexadecenoate (n-C16:1) | cytoplasm | 3.1.1.5 | g.23309.CDS.283 | -
LPLIPAL1E180: Lysophospholipase L1 (2-acylglycerophosphoethanolamine, n-C18:0) | 1-Acyl-sn-glycero-3-phosphoethanolamine (n-C18:0) + H2O => sn-Glycero-3-phosphoethanolamine + H+ + octadecanoate (n-C18:0) | cytoplasm | 3.1.1.5 | g.23309.CDS.283 | -
LPLIPAL1E181: Lysophospholipase L1 (2-acylglycerophosphoethanolamine, n-C18:1) | 1-Acyl-sn-glycero-3-phosphoethanolamine (n-C18:1) + H2O => sn-Glycero-3-phosphoethanolamine + H+ + octadecenoate (n-C18:1) | cytoplasm | 3.1.1.5 | g.23309.CDS.283 | -
LPLIPAL1G120: Lysophospholipase L1 (2-acylglycerophosphoglycerol, n-C12:0) | 1-Acyl-sn-glycero-3-phosphoglycerol (n-C12:0) + H2O => laurate + Glycerophosphoglycerol + H+ | cytoplasm | 3.1.1.5 | g.23309.CDS.283 | -
GPDDA4: Glycerophosphodiester phosphodiesterase (Glycerophosphoglycerol) | Glycerophosphoglycerol + H2O => Glycerol 3-phosphate + Glycerol + H+ | cytoplasm | 3.1.4.46 | g.23309.CDS.1327 | -
LPLIPAL1G140: Lysophospholipase L1 (2-acylglycerophosphoglycerol, n-C14:0) | 1-Acyl-sn-glycero-3-phosphoglycerol (n-C14:0) + H2O => Glycerophosphoglycerol + H+ + tetradecanoate (n-C14:0) | cytoplasm | 3.1.1.5 | g.23309.CDS.283 | -
LPLIPAL1G141: Lysophospholipase L1 (2-acylglycerophosphoglycerol, n-C14:1) | 1-Acyl-sn-glycero-3-phosphoglycerol (n-C14:1) + H2O => Glycerophosphoglycerol + H+ + tetradecenoate (n-C14:1) | cytoplasm | 3.1.1.5 | g.23309.CDS.283 | -
LPLIPAL1G160: Lysophospholipase L1 (2-acylglycerophosphoglycerol, n-C16:0) | 1-Acyl-sn-glycero-3-phosphoglycerol (n-C16:0) + H2O => Glycerophosphoglycerol + H+ + Hexadecanoate (n-C16:0) | cytoplasm | 3.1.1.5 | g.23309.CDS.283 | -
LPLIPAL1G161: Lysophospholipase L1 (2-acylglycerophosphoglycerol, n-C16:1) | 1-Acyl-sn-glycero-3-phosphoglycerol (n-C16:1) + H2O => Glycerophosphoglycerol + H+ + Hexadecenoate (n-C16:1) | cytoplasm | 3.1.1.5 | g.23309.CDS.283 | -
LPLIPAL1G180: Lysophospholipase L1 (2-acylglycerophosphoglycerol, n-C18:0) | 1-Acyl-sn-glycero-3-phosphoglycerol (n-C18:0) + H2O => Glycerophosphoglycerol + H+ + octadecanoate (n-C18:0) | cytoplasm | 3.1.1.5 | g.23309.CDS.283 | -
LPLIPAL1G181: Lysophospholipase L1 (2-acylglycerophosphoglycerol, n-C18:1) | 1-Acyl-sn-glycero-3-phosphoglycerol (n-C18:1) + H2O => Glycerophosphoglycerol + H+ + octadecenoate (n-C18:1) | cytoplasm | 3.1.1.5 | g.23309.CDS.283 | -
LPLIPAL2A120: Lysophospholipase L2 (2-acylglycerophosphotidate, n-C12:0) | 2-dodecanoyl-sn-glycerol 3-phosphate + H2O => laurate + Glycerol 3-phosphate + 2 H+ | cytoplasm | 3.1.1.5 | g.23309.CDS.283 | -
LPLIPAL2A140: Lysophospholipase L2 (2-acylglycerophosphotidate, n-C14:0) | 2-tetradecanoyl-sn-glycerol 3-phosphate + H2O => Glycerol 3-phosphate + 2 H+ + tetradecanoate (n-C14:0) | cytoplasm | 3.1.1.5 | g.23309.CDS.283 | -
LPLIPAL2A141: Lysophospholipase L2 (2-acylglycerophosphotidate, n-C14:1) | 2-tetradec-7-enoyl-sn-glycerol 3-phosphate + H2O => Glycerol 3-phosphate + 2 H+ + tetradecenoate (n-C14:1) | cytoplasm | 3.1.1.5 | g.23309.CDS.283 | -
LPLIPAL2A160: Lysophospholipase L2 (2-acylglycerophosphotidate, n-C16:0) | 2-hexadecanoyl-sn-glycerol 3-phosphate + H2O => Glycerol 3-phosphate + 2 H+ + Hexadecanoate (n-C16:0) | cytoplasm | 3.1.1.5 | g.23309.CDS.283 | -
LPLIPAL2A161: Lysophospholipase L2 (2-acylglycerophosphotidate, n-C16:1) | 2-hexadec-9-enoyl-sn-glycerol 3-phosphate + H2O => Glycerol 3-phosphate + 2 H+ + Hexadecenoate (n-C16:1) | cytoplasm | 3.1.1.5 | g.23309.CDS.283 | -
LPLIPAL2A180: Lysophospholipase L2 (2-acylglycerophosphotidate, n-C18:0) | 2-octadecanoyl-sn-glycerol 3-phosphate + H2O => Glycerol 3-phosphate + 2 H+ + octadecanoate (n-C18:0) | cytoplasm | 3.1.1.5 | g.23309.CDS.283 | -
LPLIPAL2A181: Lysophospholipase L2 (2-acylglycerophosphotidate, n-C18:1) | 2-octadec-11-enoyl-sn-glycerol 3-phosphate + H2O => Glycerol 3-phosphate + 2 H+ + octadecenoate (n-C18:1) | cytoplasm | 3.1.1.5 | g.23309.CDS.283 | -
LPLIPAL2E120: Lysophospholipase L2 (2-acylglycerophosphoethanolamine, n-C12:0) | 2-Acyl-sn-glycero-3-phosphoethanolamine (n-C12:0) + H2O => laurate + sn-Glycero-3-phosphoethanolamine + H+ | cytoplasm | 3.1.1.5 | g.23309.CDS.283 | -
LPLIPAL2E140: Lysophospholipase L2 (2-acylglycerophosphoethanolamine, n-C14:0) | 2-Acyl-sn-glycero-3-phosphoethanolamine (n-C14:0) + H2O => sn-Glycero-3-phosphoethanolamine + H+ + tetradecanoate (n-C14:0) | cytoplasm | 3.1.1.5 | g.23309.CDS.283 | -
LPLIPAL2E141: Lysophospholipase L2 (2-acylglycerophosphoethanolamine, n-C14:1) | 2-Acyl-sn-glycero-3-phosphoethanolamine (n-C14:1) + H2O => sn-Glycero-3-phosphoethanolamine + H+ + tetradecenoate (n-C14:1) | cytoplasm | 3.1.1.5 | g.23309.CDS.283 | -
LPLIPAL2E160: Lysophospholipase L2 (2-acylglycerophosphoethanolamine, n-C16:0) | 2-Acyl-sn-glycero-3-phosphoethanolamine (n-C16:0) + H2O => sn-Glycero-3-phosphoethanolamine + H+ + Hexadecanoate (n-C16:0) | cytoplasm | 3.1.1.5 | g.23309.CDS.283 | -
LPLIPAL2E161: Lysophospholipase L2 (2-acylglycerophosphoethanolamine, n-C16:1) | 2-Acyl-sn-glycero-3-phosphoethanolamine (n-C16:1) + H2O => sn-Glycero-3-phosphoethanolamine + H+ + Hexadecenoate (n-C16:1) | cytoplasm | 3.1.1.5 | g.23309.CDS.283 | -
LPLIPAL2E180: Lysophospholipase L2 (2-acylglycerophosphoethanolamine, n-C18:0) | 2-Acyl-sn-glycero-3-phosphoethanolamine (n-C18:0) + H2O => sn-Glycero-3-phosphoethanolamine + H+ + octadecanoate (n-C18:0) | cytoplasm | 3.1.1.5 | g.23309.CDS.283 | -
LPLIPAL2E181: Lysophospholipase L2 (2-acylglycerophosphoethanolamine, n-C18:1) | 2-Acyl-sn-glycero-3-phosphoethanolamine (n-C18:1) + H2O => sn-Glycero-3-phosphoethanolamine + H+ + octadecenoate (n-C18:1) | cytoplasm | 3.1.1.5 | g.23309.CDS.283 | -
LPLIPAL2G120: Lysophospholipase L2 (2-acylglycerophosphoglycerol, n-C12:0) | 2-Acyl-sn-glycero-3-phosphoglycerol (n-C12:0) + H2O => laurate + Glycerophosphoglycerol + H+ | cytoplasm | 3.1.1.5 | g.23309.CDS.283 | -
LPLIPAL2G140: Lysophospholipase L2 (2-acylglycerophosphoglycerol, n-C14:0) | 2-Acyl-sn-glycero-3-phosphoglycerol (n-C14:0) + H2O => Glycerophosphoglycerol + H+ + tetradecanoate (n-C14:0) | cytoplasm | 3.1.1.5 | g.23309.CDS.283 | -
LPLIPAL2G141: Lysophospholipase L2 (2-acylglycerophosphoglycerol, n-C14:1) | 2-Acyl-sn-glycero-3-phosphoglycerol (n-C14:1) + H2O => Glycerophosphoglycerol + H+ + tetradecenoate (n-C14:1) | cytoplasm | 3.1.1.5 | g.23309.CDS.283 | -
LPLIPAL2G160: Lysophospholipase L2 (2-acylglycerophosphoglycerol, n-C16:0) | 2-Acyl-sn-glycero-3-phosphoglycerol (n-C16:0) + H2O => Glycerophosphoglycerol + H+ + Hexadecanoate (n-C16:0) | cytoplasm | 3.1.1.5 | g.23309.CDS.283 | -
LPLIPAL2G161: Lysophospholipase L2 (2-acylglycerophosphoglycerol, n-C16:1) | 2-Acyl-sn-glycero-3-phosphoglycerol (n-C16:1) + H2O => Glycerophosphoglycerol + H+ + Hexadecenoate (n-C16:1) | cytoplasm | 3.1.1.5 | g.23309.CDS.283 | -
LPLIPAL2G180: Lysophospholipase L2 (2-acylglycerophosphoglycerol, n-C18:0) | 2-Acyl-sn-glycero-3-phosphoglycerol (n-C18:0) + H2O => Glycerophosphoglycerol + H+ + octadecanoate (n-C18:0) | cytoplasm | 3.1.1.5 | g.23309.CDS.283 | -
LPLIPAL2G181: Lysophospholipase L2 (2-acylglycerophosphoglycerol, n-C18:1) | 2-Acyl-sn-glycero-3-phosphoglycerol (n-C18:1) + H2O => Glycerophosphoglycerol + H+ + octadecenoate (n-C18:1) | cytoplasm | 3.1.1.5 | g.23309.CDS.283 | -